Cardiolipin Biosynthesis CL(18:0/18:0/14:0/14:0) (SMP0289722)

Organism: Mus musculus
Category: Metabolite Pathway / Metabolic

Description
Cardiolipin (CL) is an important component of the inner mitochondrial membrane where it constitutes about 20% of the total lipid composition. It is essential for the optimal function of numerous enzymes that are involved in mitochondrial energy metabolism (Wikipedia). Cardiolipin biosynthesis occurs mainly in the mitochondria, but there also exists an alternative synthesis route for CDP-diacylglycerol that takes place in the endoplasmic reticulum. This second route may supplement this pathway. All membrane-localized enzymes are coloured dark green in the image. First, dihydroxyacetone phosphate (or glycerone phosphate) from glycolysis is used by the cytosolic enzyme glycerol-3-phosphate dehydrogenase [NAD(+)] to synthesize sn-glycerol 3-phosphate. Second, the mitochondrial outer membrane enzyme glycerol-3-phosphate acyltransferase esterifies an acyl-group to the sn-1 position of sn-glycerol 3-phosphate to form 1-acyl-sn-glycerol 3-phosphate (lysophosphatidic acid or LPA). Third, the enzyme 1-acyl-sn-glycerol-3-phosphate acyltransferase converts LPA into phosphatidic acid (PA or 1,2-diacyl-sn-glycerol 3-phosphate) by esterifying an acyl-group to the sn-2 position of the glycerol backbone. PA is then transferred to the inner mitochondrial membrane to continue cardiolipin synthesis. Fourth, magnesium-dependent phosphatidate cytidylyltransferase catalyzes the conversion of PA into CDP-diacylglycerol. Fifth, CDP-diacylglycerol--glycerol-3-phosphate 3-phosphatidyltransferase synthesizes phosphatidylglycerophosphate (PGP). Sixth, phosphatidylglycerophosphatase and protein-tyrosine phosphatase dephosphorylates PGP to form phosphatidylglycerol (PG). Last, cardiolipin synthase catalyzes the synthesis of cardiolipin by transferring a phosphatidyl group from a second CDP-diacylglycerol to PG. It requires a divalent metal cation cofactor.

References
PMID 3027100, PMID 3755721, PMID 3015943, PMID 1721057, PMID 16682971, PMID 16141072